KBase model GCF_000306885.1: Glycerophospholipid metabolism
Organism: Wolbachia endosymbiont of Onchocerca ochengi
51 reactions and 9 genes.
The model file names no subsystems; reactions are grouped by the subsystem or pathway that their identifiers have in BiGG, VMH, KEGG or MetaCyc, so a group may be only a fragment of its pathway.

1. sn-Glycerol-3-phosphate:NADP+ 2-oxidoreductase (rxn00612_c0), EC 1.1.1.94
   NADP + Glycerol-3-phosphate ⇌ NADPH + H+ + Glycerone-phosphate  (cytosol)
   Genes: WOO_RS01790

2. sn-Glycerol-3-phosphate:NAD+ 2-oxidoreductase (rxn00611_c0), EC 1.1.1.8, 1.1.1.94
   NAD + Glycerol-3-phosphate ⇌ NADH + H+ + Glycerone-phosphate  (cytosol)
   Genes: WOO_RS01790

3. glycerol-3-phosphate acyltransferase (C18:0) (rxn08551_c0), EC 2.3.1.15
   H+ + Glycerol-3-phosphate + Octadecanoyl-ACP → ACP + 1-octadecanoyl-sn-glycerol 3-phosphate  (cytosol)
   Genes: WOO_RS02675 and WOO_RS01570

4. 1-octadecanoyl-sn-glycerol 3-phosphate O-acyltransferase (n-C18:0) (rxn08088_c0), EC 2.3.1.51
   2 H+ + Octadecanoyl-ACP + 1-octadecanoyl-sn-glycerol 3-phosphate → ACP + 1,2-dioctadecanoyl-sn-glycerol 3-phosphate  (cytosol)
   Genes: WOO_RS03145

5. CDP-diacylglycerol synthetase (n-C18:0) (rxn08311_c0), EC 2.7.7.41
   CTP + 1,2-dioctadecanoyl-sn-glycerol 3-phosphate ⇌ PPi + H+ + CDP-1,2-dioctadecanoylglycerol  (cytosol)
   Genes: WOO_RS03305

6. Phosphatidylserine syntase (n-C18:0) (rxn09210_c0), EC 2.7.8.8
   L-Serine + CDP-1,2-dioctadecanoylglycerol → CMP + 2 H+ + phosphatidylserine dioctadecanoyl  (cytosol)
   Genes: WOO_RS01580

7. Phosphatidylserine decarboxylase (n-C18:0) (rxn09202_c0), EC 4.1.1.65
   2 H+ + phosphatidylserine dioctadecanoyl ⇌ CO2 + phosphatidylethanolamine dioctadecanoyl  (cytosol)
   Genes: WOO_RS01585

8. Phosphatidylglycerol synthase (n-C18:0) (rxn09113_c0), EC 2.7.8.5
   Glycerol-3-phosphate + CDP-1,2-dioctadecanoylglycerol ⇌ CMP + Phosphatidylglycerophosphate dioctadecanoyl  (cytosol)
   Genes: WOO_RS02235

9. phosphatidylglycerol phosphate phosphatase (n-C18:0) (rxn09106_c0), EC 3.1.3.27
   H2O + Phosphatidylglycerophosphate dioctadecanoyl → Phosphate + H+ + Phosphatidylglycerol dioctadecanoyl  (cytosol)
   Genes: WOO_RS01785

10. glycerol-3-phosphate acyltransferase (C12:0) (rxn08546_c0), EC 2.3.1.15
   Glycerol-3-phosphate + Dodecanoyl-ACP → ACP + 1-dodecanoyl-sn-glycerol 3-phosphate  (cytosol)
   Genes: WOO_RS02675 and WOO_RS01570

11. 1-tetradecanoyl-sn-glycerol 3-phosphate O-acyltransferase (n-C12:0) (rxn08083_c0), EC 2.3.1.51
   H+ + Dodecanoyl-ACP + 1-dodecanoyl-sn-glycerol 3-phosphate → ACP + 1,2-didodecanoyl-sn-glycerol 3-phosphate  (cytosol)
   Genes: WOO_RS03145

12. CDP-diacylglycerol synthetase (n-C12:0) (rxn08306_c0), EC 2.7.7.41
   CTP + 1,2-didodecanoyl-sn-glycerol 3-phosphate ⇌ PPi + H+ + CDP-1,2-didodecanoylglycerol  (cytosol)
   Genes: WOO_RS03305

13. Phosphatidylserine syntase (n-C12:0) (rxn09205_c0), EC 2.7.8.8
   L-Serine + CDP-1,2-didodecanoylglycerol → CMP + 2 H+ + phosphatidylserine didodecanoyl  (cytosol)
   Genes: WOO_RS01580

14. Phosphatidylserine decarboxylase (n-C12:0) (rxn09197_c0), EC 4.1.1.65
   2 H+ + phosphatidylserine didodecanoyl ⇌ CO2 + phosphatidylethanolamine didodecanoyl  (cytosol)
   Genes: WOO_RS01585

15. Phosphatidylglycerol synthase (n-C12:0) (rxn09108_c0), EC 2.7.8.5
   Glycerol-3-phosphate + CDP-1,2-didodecanoylglycerol ⇌ CMP + Phosphatidylglycerophosphate didodecanoyl  (cytosol)
   Genes: WOO_RS02235

16. phosphatidylglycerol phosphate phosphatase (n-C14:0) (rxn09101_c0), EC 3.1.3.27
   H2O + Phosphatidylglycerophosphate didodecanoyl → Phosphate + H+ + Phosphatidylglycerol didodecanoyl  (cytosol)
   Genes: WOO_RS01785

17. glycerol-3-phosphate acyltransferase (C14:0) (rxn08547_c0), EC 2.3.1.15
   Glycerol-3-phosphate + Myristoyl-ACP → ACP + 1-tetradecanoyl-sn-glycerol 3-phosphate  (cytosol)
   Genes: WOO_RS02675 and WOO_RS01570

18. 1-tetradecanoyl-sn-glycerol 3-phosphate O-acyltransferase (n-C14:0) (rxn08084_c0), EC 2.3.1.51
   H+ + Myristoyl-ACP + 1-tetradecanoyl-sn-glycerol 3-phosphate → ACP + 1,2-ditetradecanoyl-sn-glycerol 3-phosphate  (cytosol)
   Genes: WOO_RS03145

19. CDP-diacylglycerol synthetase (n-C14:0) (rxn08307_c0), EC 2.7.7.41
   CTP + 1,2-ditetradecanoyl-sn-glycerol 3-phosphate ⇌ PPi + H+ + CDP-1,2-ditetradecanoylglycerol  (cytosol)
   Genes: WOO_RS03305

20. Phosphatidylserine syntase (n-C14:0) (rxn09206_c0), EC 2.7.8.8
   L-Serine + CDP-1,2-ditetradecanoylglycerol → CMP + 2 H+ + phosphatidylserine ditetradecanoyl  (cytosol)
   Genes: WOO_RS01580

21. Phosphatidylserine decarboxylase (n-C14:0) (rxn09198_c0), EC 4.1.1.65
   2 H+ + phosphatidylserine ditetradecanoyl ⇌ CO2 + phosphatidylethanolamine ditetradecanoyl  (cytosol)
   Genes: WOO_RS01585

22. Phosphatidylglycerol synthase (n-C14:0) (rxn09109_c0), EC 2.7.8.5
   Glycerol-3-phosphate + CDP-1,2-ditetradecanoylglycerol ⇌ CMP + Phosphatidylglycerophosphate ditetradecanoyl  (cytosol)
   Genes: WOO_RS02235

23. phosphatidylglycerol phosphate phosphatase (n-C14:0) (rxn09102_c0), EC 3.1.3.27
   H2O + Phosphatidylglycerophosphate ditetradecanoyl → Phosphate + H+ + Phosphatidylglycerol ditetradecanoyl  (cytosol)
   Genes: WOO_RS01785

24. glycerol-3-phosphate acyltransferase (C18:1) (rxn08552_c0), EC 2.3.1.15
   2 H+ + Glycerol-3-phosphate + Octadecenoyl-ACP → ACP + 1-octadec-11-enoyl-sn-glycerol 3-phosphate  (cytosol)
   Genes: WOO_RS02675 and WOO_RS01570

25. 1-octadec-7-enoyl-sn-glycerol 3-phosphate O-acyltransferase (n-C18:1) (rxn08089_c0), EC 2.3.1.51
   H+ + Octadecenoyl-ACP + 1-octadec-11-enoyl-sn-glycerol 3-phosphate → ACP + 1,2-dioctadec-11-enoyl-sn-glycerol 3-phosphate  (cytosol)
   Genes: WOO_RS03145

26. CDP-diacylglycerol synthetase (n-C18:1) (rxn08312_c0), EC 2.7.7.41
   CTP + 1,2-dioctadec-11-enoyl-sn-glycerol 3-phosphate ⇌ PPi + H+ + CDP-1,2-dioctadec-11-enoylglycerol  (cytosol)
   Genes: WOO_RS03305

27. Phosphatidylglycerol synthase (n-C18:1) (rxn09114_c0), EC 2.7.8.5
   Glycerol-3-phosphate + CDP-1,2-dioctadec-11-enoylglycerol ⇌ CMP + Phosphatidylglycerophosphate dioctadec-11-enoyl  (cytosol)
   Genes: WOO_RS02235

28. phosphatidylglycerol phosphate phosphatase (n-C18:1) (rxn09107_c0), EC 3.1.3.27
   H2O + Phosphatidylglycerophosphate dioctadec-11-enoyl → Phosphate + H+ + Phosphatidylglycerol dioctadec-11-enoyl  (cytosol)
   Genes: WOO_RS01785

29. Phosphatidylserine syntase (n-C18:1) (rxn09211_c0), EC 2.7.8.8
   L-Serine + CDP-1,2-dioctadec-11-enoylglycerol → CMP + 2 H+ + phosphatidylserine dioctadec-11-enoyl  (cytosol)
   Genes: WOO_RS01580

30. Phosphatidylserine decarboxylase (n-C18:1) (rxn09203_c0), EC 4.1.1.65
   2 H+ + phosphatidylserine dioctadec-11-enoyl ⇌ CO2 + phosphatidylethanolamine dioctadec-11-enoyl  (cytosol)
   Genes: WOO_RS01585

31. glycerol-3-phosphate acyltransferase (C14:1) (rxn08548_c0), EC 2.3.1.15
   2 H+ + Glycerol-3-phosphate + Tetradecenoyl-ACP → ACP + 1-tetradec-7-enoyl-sn-glycerol 3-phosphate  (cytosol)
   Genes: WOO_RS02675 and WOO_RS01570

32. 1-tetradec-7-enoyl-sn-glycerol 3-phosphate O-acyltransferase (n-C14:1) (rxn08085_c0), EC 2.3.1.51
   H+ + Tetradecenoyl-ACP + 1-tetradec-7-enoyl-sn-glycerol 3-phosphate → ACP + 1,2-ditetradec-7-enoyl-sn-glycerol 3-phosphate  (cytosol)
   Genes: WOO_RS03145

33. CDP-diacylglycerol synthetase (n-C14:1) (rxn08308_c0), EC 2.7.7.41
   CTP + 1,2-ditetradec-7-enoyl-sn-glycerol 3-phosphate ⇌ PPi + H+ + CDP-1,2-ditetradec-7-enoylglycerol  (cytosol)
   Genes: WOO_RS03305

34. Phosphatidylglycerol synthase (n-C14:1) (rxn09110_c0), EC 2.7.8.5
   Glycerol-3-phosphate + CDP-1,2-ditetradec-7-enoylglycerol ⇌ CMP + Phosphatidylglycerophosphate ditetradec-7-enoyl  (cytosol)
   Genes: WOO_RS02235

35. phosphatidylglycerol phosphate phosphatase (n-C14:1) (rxn09103_c0), EC 3.1.3.27
   H2O + Phosphatidylglycerophosphate ditetradec-7-enoyl → Phosphate + H+ + Phosphatidylglycerol ditetradec-7-enoyl  (cytosol)
   Genes: WOO_RS01785

36. Phosphatidylserine syntase (n-C14:1) (rxn09207_c0), EC 2.7.8.8
   L-Serine + CDP-1,2-ditetradec-7-enoylglycerol → CMP + 2 H+ + phosphatidylserine ditetradec-7-enoyl  (cytosol)
   Genes: WOO_RS01580

37. Phosphatidylserine decarboxylase (n-C14:1) (rxn09199_c0), EC 4.1.1.65
   2 H+ + phosphatidylserine ditetradec-7-enoyl ⇌ CO2 + phosphatidylethanolamine ditetradec-7-enoyl  (cytosol)
   Genes: WOO_RS01585

38. glycerol-3-phosphate acyltransferase (C16:1) (rxn08550_c0), EC 2.3.1.15
   2 H+ + Glycerol-3-phosphate + Hexadecenoyl-ACP → ACP + 1-hexadec-9-enoyl-sn-glycerol 3-phosphate  (cytosol)
   Genes: WOO_RS02675 and WOO_RS01570

39. 1-hexadec-7-enoyl-sn-glycerol 3-phosphate O-acyltransferase (n-C16:1) (rxn08087_c0), EC 2.3.1.51
   H+ + Hexadecenoyl-ACP + 1-hexadec-9-enoyl-sn-glycerol 3-phosphate → ACP + 1,2-dihexadec-9-enoyl-sn-glycerol 3-phosphate  (cytosol)
   Genes: WOO_RS03145

40. CDP-diacylglycerol synthetase (n-C16:1) (rxn08310_c0), EC 2.7.7.41
   CTP + 1,2-dihexadec-9-enoyl-sn-glycerol 3-phosphate ⇌ PPi + H+ + CDP-1,2-dihexadec-9-enoylglycerol  (cytosol)
   Genes: WOO_RS03305

41. Phosphatidylserine syntase (n-C16:1) (rxn09209_c0), EC 2.7.8.8
   L-Serine + CDP-1,2-dihexadec-9-enoylglycerol → CMP + 2 H+ + phosphatidylserine dihexadec-9-enoyl  (cytosol)
   Genes: WOO_RS01580

42. Phosphatidylserine decarboxylase (n-C16:1) (rxn09201_c0), EC 4.1.1.65
   2 H+ + phosphatidylserine dihexadec-9-enoyl ⇌ CO2 + phosphatidylethanolamine dihexadec-9enoyl  (cytosol)
   Genes: WOO_RS01585

43. Phosphatidylglycerol synthase (n-C16:1) (rxn09112_c0), EC 2.7.8.5
   Glycerol-3-phosphate + CDP-1,2-dihexadec-9-enoylglycerol ⇌ CMP + Phosphatidylglycerophosphate dihexadec-9-enoyl  (cytosol)
   Genes: WOO_RS02235

44. phosphatidylglycerol phosphate phosphatase (n-C16:1) (rxn09105_c0), EC 3.1.3.27
   H2O + Phosphatidylglycerophosphate dihexadec-9-enoyl → Phosphate + H+ + Phosphatidylglycerol dihexadec-9-enoyl  (cytosol)
   Genes: WOO_RS01785

45. glycerol-3-phosphate acyltransferase (C16:0) (rxn08549_c0), EC 2.3.1.15
   2 H+ + Glycerol-3-phosphate + Palmitoyl-ACP → ACP + 1-hexadecanoyl-sn-glycerol 3-phosphate  (cytosol)
   Genes: WOO_RS02675 and WOO_RS01570

46. 1-hexadecanoyl-sn-glycerol 3-phosphate O-acyltransferase (n-C16:0) (rxn08086_c0), EC 2.3.1.51
   H+ + Palmitoyl-ACP + 1-hexadecanoyl-sn-glycerol 3-phosphate → ACP + 1,2-dihexadecanoyl-sn-glycerol 3-phosphate  (cytosol)
   Genes: WOO_RS03145

47. CDP-diacylglycerol synthetase (n-C16:0) (rxn08309_c0), EC 2.7.7.41
   CTP + 1,2-dihexadecanoyl-sn-glycerol 3-phosphate ⇌ PPi + H+ + CDP-1,2-dihexadecanoylglycerol  (cytosol)
   Genes: WOO_RS03305

48. Phosphatidylglycerol synthase (n-C16:0) (rxn09111_c0), EC 2.7.8.5
   Glycerol-3-phosphate + CDP-1,2-dihexadecanoylglycerol ⇌ CMP + Phosphatidylglycerophosphate dihexadecanoyl  (cytosol)
   Genes: WOO_RS02235

49. phosphatidylglycerol phosphate phosphatase (n-C16:0) (rxn09104_c0), EC 3.1.3.27
   H2O + Phosphatidylglycerophosphate dihexadecanoyl → Phosphate + H+ + Phosphatidylglycerol dihexadecanoyl  (cytosol)
   Genes: WOO_RS01785

50. Phosphatidylserine syntase (n-C16:0) (rxn09208_c0), EC 2.7.8.8
   L-Serine + CDP-1,2-dihexadecanoylglycerol → CMP + 2 H+ + phosphatidylserine dihexadecanoyl  (cytosol)
   Genes: WOO_RS01580

51. Phosphatidylserine decarboxylase (n-C16:0) (rxn09200_c0), EC 4.1.1.65
   2 H+ + phosphatidylserine dihexadecanoyl ⇌ CO2 + phosphatidylethanolamine dihexadecanoyl  (cytosol)
   Genes: WOO_RS01585

Genes: WOO_RS03145, WOO_RS03305, WOO_RS01580, WOO_RS01585, WOO_RS01785, WOO_RS01790, WOO_RS02675, WOO_RS01570, WOO_RS02235